Pentose Phosphate Pathway in Mus musculus
Subsystem of RAW264_7_withacetate_lactate (mabouelkheirdepauw/modelwithlactateandacetate), a genome-scale metabolic model of Mus musculus. It holds 14 reactions and 15 genes.

reaction | equation | compartment | EC | gene rule | PMID
DRBK: Deoxyribokinase | ATP + Deoxyribose → 2-Deoxy-D-ribose 5-phosphate + ADP + H+ | cytoplasm | 2.7.1.15 | Rbks | -
DRPA: Deoxyribose-phosphate aldolase | 2-Deoxy-D-ribose 5-phosphate → Acetaldehyde + Glyceraldehyde 3-phosphate | cytoplasm | 4.1.2.4 | - | -
TALA: Transaldolase | Glyceraldehyde 3-phosphate + Sedoheptulose 7-phosphate ⇌ D-Erythrose 4-phosphate + D-Fructose 6-phosphate | cytoplasm | 2.2.1.2 | Taldo1 | -
TKT2: Transketolase | D-Erythrose 4-phosphate + D-Xylulose 5-phosphate ⇌ D-Fructose 6-phosphate + Glyceraldehyde 3-phosphate | cytoplasm | 2.2.1.1 | (Tkt) or (Tktl2) or (Tktl1) | -
TKT1: Transketolase | alpha-D-Ribose 5-phosphate + D-Xylulose 5-phosphate ⇌ Glyceraldehyde 3-phosphate + Sedoheptulose 7-phosphate | cytoplasm | 2.2.1.1 | (Tkt) or (Tktl2) or (Tktl1) | -
G6PDH1rer | D-Glucose 6-phosphate + NAD+ ⇌ 6-phospho-D-glucono-1;5-lactone + H+ + NADH | endoplasmic_reticulum | - | H6pd | -
G6PDH2rer | D-Glucose 6-phosphate + NADP+ ⇌ 6-phospho-D-glucono-1;5-lactone + H+ + NADPH | endoplasmic_reticulum | - | H6pd | -
G6PDH2r: Glucose 6-phosphate dehydrogenase | D-Glucose 6-phosphate + NADP+ ⇌ 6-phospho-D-glucono-1;5-lactone + H+ + NADPH | cytoplasm | 1.1.1.363, 1.1.1.49 | G6pdx | -
PGL: 6-phosphogluconolactonase | 6-phospho-D-glucono-1;5-lactone + H2O → 6-Phospho-D-gluconate + H+ | cytoplasm | 3.1.1.31 | Pgls | -
GND: Phosphogluconate dehydrogenase | 6-Phospho-D-gluconate + NADP+ → CO2 + NADPH + D-Ribulose 5-phosphate | cytoplasm | 1.1.1.351, 1.1.1.44 | Pgd | -
RPE: Ribulose 5-phosphate 3-epimerase | D-Ribulose 5-phosphate ⇌ D-Xylulose 5-phosphate | cytoplasm | 5.1.3.1 | (Rpe) or (Rpe) | -
RPI: Ribose-5-phosphate isomerase | alpha-D-Ribose 5-phosphate ⇌ D-Ribulose 5-phosphate | cytoplasm | 5.3.1.6 | Rpia | -
PPM: Phosphopentomutase | alpha-D-Ribose 1-phosphate ⇌ alpha-D-Ribose 5-phosphate | cytoplasm | 5.4.2, 5.4.2.2, 5.4.2.7 | Pgm1 | -
PRPPS: Phosphoribosylpyrophosphate synthetase | ATP + alpha-D-Ribose 5-phosphate ⇌ AMP + H+ + 5-Phospho-alpha-D-ribose 1-diphosphate | cytoplasm | 2.7.6.1 | (Prps1l1) or (Prps1) or (Prps1l1) or (Prps2) | -